Staphylococcus_aureus_subsp._aureus_N315_SEED_model (yw595/SEED): Arginine and Ornithine Degradation
Organism: Staphylococcus aureus subsp. aureus N315
4 reactions and 4 genes.

1. L-1-Pyrroline-5-carboxylate:NAD+ oxidoreductase, EC 1.5.1.12
   2 H2O + NAD + 1-Pyrroline-5-carboxylate <-> NADH + L-Glutamate + H+  (cytosol)
   Genes: peg.2427

2. L-Arginine amidinohydrolase, EC 3.5.3.1
   H2O + L-Arginine <-> Ornithine + Urea  (cytosol)
   Genes: peg.2040

3. L-Ornithine ammonia-lyase(cyclizing), EC 4.3.1.12
   Ornithine -> NH3 + H+ + L-Proline  (cytosol)
   Genes: peg.115

4. L-Arginine iminohydrolase, EC 3.5.3.6
   H2O + L-Arginine -> NH3 + Citrulline  (cytosol)
   Genes: peg.2515

Genes: peg.2427, peg.2040, peg.2515, peg.115